CO2 transport in Arabidopsis thaliana
Subsystem of manualGapfilling (sysbiolux/ISB705MetabolicNetworkModeling), a genome-scale metabolic model of Arabidopsis thaliana. It holds 1 reaction.

Boundary reactions, unknownCompartment3, enters the system: CO2_c.